Pathway: Nucleotide metabolism - Orientia tsutsugamushi Boryong
KEGG pathway ots01232
Organism: Orientia tsutsugamushi Boryong (Prokaryotes > Bacteria > Alphaproteobacteria > Orientia)
Derived from the reference map by orthology, which does not show that the pathway is active here.
Class: Pathway map

Deoxyribonucleotide biosynthesis, ADP/GDP/CDP/UDP => dATP/dGTP/dCTP/dUTP (module M00053, complete in this genome):
1) ADP => dADP. dADP + Thioredoxin disulfide + H2O <=> Thioredoxin + ADP (R02017, EC 1.17.4.1). Catalysed by ribonucleoside-diphosphate reductase alpha chain: nrdA (OTBS_0026); ribonucleoside-diphosphate reductase beta chain: nrdB (OTBS_0027).
2) dADP <=> dATP. ATP + dADP <=> ADP + dATP (R01137, EC 2.7.4.6). Catalysed by nucleoside-diphosphate kinase: ndk (OTBS_1862).
3) New starting compound: GDP => dGDP. dGDP + Thioredoxin disulfide + H2O <=> GDP + Thioredoxin (R02019, EC 1.17.4.1). Catalysed by ribonucleoside-diphosphate reductase alpha chain: nrdA; ribonucleoside-diphosphate reductase beta chain: nrdB.
4) dGDP <=> dGTP. ATP + dGDP <=> ADP + dGTP (R01857, EC 2.7.4.6). Catalysed by nucleoside-diphosphate kinase: ndk.
5) New starting compound: CDP => dCDP. dCDP + Thioredoxin disulfide + H2O <=> Thioredoxin + CDP (R02024, EC 1.17.4.1). Catalysed by ribonucleoside-diphosphate reductase alpha chain: nrdA; ribonucleoside-diphosphate reductase beta chain: nrdB.
6) dCDP <=> dCTP. ATP + dCDP <=> ADP + dCTP (R02326, EC 2.7.4.6). Catalysed by nucleoside-diphosphate kinase: ndk.
7) New starting compound: UDP <=> dUDP. dUDP + Thioredoxin disulfide + H2O <=> Thioredoxin + UDP (R02018, EC 1.17.4.1). Catalysed by ribonucleoside-diphosphate reductase alpha chain: nrdA; ribonucleoside-diphosphate reductase beta chain: nrdB.
8) dUDP <=> dUTP. ATP + dUDP <=> ADP + dUTP (R02331, EC 2.7.4.6). Catalysed by nucleoside-diphosphate kinase: ndk.

Pyrimidine deoxyribonucleotide biosynthesis, UDP => dTTP (module M00938, complete in this genome):
1) UDP <=> dUDP. Reaction R02018 (nrdA, nrdB), as in step 7 of module M00053.
2) dUDP <=> dUTP. Reaction R02331 (ndk), as in step 8 of module M00053.
3) dUTP => dUMP. dUTP + H2O <=> dUMP + Diphosphate (R02100, EC 3.6.1.23). Catalysed by dUTP diphosphatase: dut (OTBS_0580).
4) dUMP => dTMP. 5,10-Methylenetetrahydrofolate + dUMP + NADPH + H+ <=> Tetrahydrofolate + dTMP + NADP+ (R06613, EC 2.1.1.148). Catalysed by thymidylate synthase (FAD): thyX (OTBS_0340).
5) dTMP => dTDP. ATP + dTMP <=> ADP + dTDP (R02094, EC 2.7.4.9). Catalysed by dTMP kinase: tmk (OTBS_1018).
6) dTDP <=> dTTP. ATP + dTDP <=> ADP + dTTP (R02093, EC 2.7.4.6). Catalysed by nucleoside-diphosphate kinase: ndk.

Pyrimidine ribonucleotide biosynthesis, UMP => UDP/UTP,CDP/CTP (module M00052, partly present):
1) UMP <=> UDP. ATP + UMP <=> ADP + UDP (R00158, EC 2.7.4.22). Catalysed by uridylate kinase: pyrH (OTBS_0696).
2) UDP <=> UTP. ATP + UDP <=> ADP + UTP (R00156, EC 2.7.4.6). Catalysed by nucleoside-diphosphate kinase: ndk.
3) UTP => CTP. Reaction R00571 or R00573. No gene is listed for this step.
4) CTP <=> CDP. ATP + CDP <=> ADP + CTP (R00570, EC 2.7.4.6). Catalysed by nucleoside-diphosphate kinase: ndk.

Adenine ribonucleotide biosynthesis, IMP => ADP,ATP (module M00049, partly present):
1) IMP => N6-(1,2-Dicarboxyethyl)-AMP. Reaction R01135. No gene is listed for this step.
2) N6-(1,2-Dicarboxyethyl)-AMP => AMP. Reaction R01083. No gene is listed for this step.
3) AMP <=> ADP. ATP + AMP <=> 2 ADP (R00127, EC 2.7.4.3). Catalysed by adenylate kinase: adk (OTBS_0356).
4) ADP <=> ATP. ATP + NDP <=> ADP + Nucleoside triphosphate (R00331, EC 2.7.4.6). Catalysed by nucleoside-diphosphate kinase: ndk.

Guanine ribonucleotide biosynthesis, IMP => GDP,GTP (module M00050, partly present):
1) IMP => Xanthosine 5'-phosphate. Reaction R01130. No gene is listed for this step.
2) Xanthosine 5'-phosphate => GMP. Reaction R01230 or R01231. No gene is listed for this step.
3) GMP <=> GDP. ATP + GMP <=> ADP + GDP (R00332, EC 2.7.4.8). Catalysed by guanylate kinase: gmpk (OTBS_0788).
4) GDP <=> GTP. ATP + GDP <=> ADP + GTP (R00330, EC 2.7.4.6). Catalysed by nucleoside-diphosphate kinase: ndk.

Further reactions:
- Adenosine => Inosine. Adenosine + H2O <=> Inosine + Ammonia (R01560, EC 3.5.4.4). Catalysed by purine-nucleoside/S-methyl-5'-thioadenosine phosphorylase / adenosine deaminase: OTBS_1576.
- Inosine <=> Hypoxanthine. Inosine + Orthophosphate <=> Hypoxanthine + alpha-D-Ribose 1-phosphate (R01863, EC 2.4.2.1). Catalysed by purine-nucleoside/S-methyl-5'-thioadenosine phosphorylase / adenosine deaminase: OTBS_1576.
- Guanosine <=> Guanine. Guanosine + Orthophosphate <=> Guanine + alpha-D-Ribose 1-phosphate (R02147, EC 2.4.2.1). Catalysed by purine-nucleoside/S-methyl-5'-thioadenosine phosphorylase / adenosine deaminase: OTBS_1576.
- dGMP <=> dGDP. ATP + dGMP <=> ADP + dGDP (R02090, EC 2.7.4.8). Catalysed by guanylate kinase: gmpk.
- dUMP => dUDP. ATP + dUMP <=> ADP + dUDP (R02098, EC 2.7.4.9). Catalysed by dTMP kinase: tmk.
- dCTP => dUTP. dCTP + H2O <=> dUTP + Ammonia (R02325, EC 3.5.4.13). Catalysed by dCTP deaminase: dcd (OTBS_2156).
- dTTP => dTMP. dTTP + H2O <=> dTMP + Diphosphate (R11323, EC 3.6.1.-). Catalysed by nucleoside triphosphate pyrophosphatase: maf (OTBS_0250).
- Adenosine <=> Adenine. Adenosine + Orthophosphate <=> Adenine + alpha-D-Ribose 1-phosphate (R01561, EC 2.4.2.1). Catalysed by purine-nucleoside/S-methyl-5'-thioadenosine phosphorylase / adenosine deaminase: OTBS_1576.
- UTP => UMP. UTP + H2O <=> UMP + Diphosphate (R00662, EC 3.6.1.-). Catalysed by nucleoside triphosphate pyrophosphatase: maf.
- CTP => CMP. CTP + H2O <=> CMP + Diphosphate (R00515, EC 3.6.1.-). Catalysed by nucleoside triphosphate pyrophosphatase: maf.
- dIDP <=> dITP. ATP + dIDP <=> ADP + dITP (R03530, EC 2.7.4.6). Catalysed by nucleoside-diphosphate kinase: ndk.
- IDP <=> ITP. ATP + IDP <=> ADP + ITP (R00722, EC 2.7.4.6). Catalysed by nucleoside-diphosphate kinase: ndk.
- dAMP <=> dADP. ATP + dAMP <=> ADP + dADP (R01547, EC 2.7.4.3). Catalysed by adenylate kinase: adk.

Modules complete in this genome:
- Deoxyribonucleotide biosynthesis, ADP/GDP/CDP/UDP => dATP/dGTP/dCTP/dUTP (M00053)
- Pyrimidine deoxyribonucleotide biosynthesis, UDP => dTTP (M00938)
